iGC535_Phenol (abzuniga22/gem3): Lysine Biosynthesis
Organism: Nitrosomonas europaea
8 reactions and 8 genes.

- L-Aspartate + ATP ⇌ 4-Phospho-L-aspartate + ADP in the cytosol. Aspartate kinase (EC 2.7.2.4), encoded by ALW85_RS11130.
- L-Aspartate 4-semialdehyde + Nicotinamide adenine dinucleotide phosphate + Phosphate ⇌ 4-Phospho-L-aspartate + H+ + Nicotinamide adenine dinucleotide phosphate - reduced in the cytosol. Aspartate-semialdehyde dehydrogenase (EC 1.2.1.11), encoded by ALW85_RS03600.
- LL-2,6-Diaminoheptanedioate ⇌ Meso-2,6-Diaminoheptanedioate in the cytosol. Diaminopimelate epimerase (EC 5.1.1.7), encoded by ALW85_RS08415.
- Meso-2,6-Diaminoheptanedioate + H+ → CO2 + L-Lysine in the cytosol. Diaminopimelate decarboxylase (EC 4.1.1.20), encoded by ALW85_RS10180.
- L-Homoserine + Nicotinamide adenine dinucleotide phosphate ⇌ L-Aspartate 4-semialdehyde + H+ + Nicotinamide adenine dinucleotide phosphate - reduced in the cytosol. Homoserine dehydrogenase (NADPH) (EC 1.1.1.3), encoded by ALW85_RS12350.
- L-Aspartate 4-semialdehyde + Pyruvate → 2,3-Dihydrodipicolinate + H+ + 2 H2O in the cytosol. Dihydrodipicolinate synthase, encoded by ALW85_RS12520.
- 2,3-Dihydrodipicolinate + H+ + Nicotinamide adenine dinucleotide phosphate - reduced → Nicotinamide adenine dinucleotide phosphate + 2,3,4,5-Tetrahydrodipicolinate in the cytosol. Dihydrodipicolinate reductase (NADPH) (EC 1.3.1.26), encoded by ALW85_RS03225.
- 2-Oxoglutarate + N-Succinyl-LL-2,6-diaminoheptanedioate ⇌ L-Glutamate + N-Succinyl-2-L-amino-6-oxoheptanedioate in the cytosol. Succinyldiaminopimelate transaminase (EC 2.6.1.17), encoded by ALW85_RS12850.

Genes: ALW85_RS03600, ALW85_RS11130, ALW85_RS10180, ALW85_RS08415, ALW85_RS03225, ALW85_RS12520, ALW85_RS12350, ALW85_RS12850